glycerol-3-phosphate to fumarate electron transfer in an organism or community that the file does not name
Subsystem of GCA_900106755.1 (dienerlab/2026_strain_course), a genome-scale metabolic model of an organism or community that the file does not name. It holds 7 reactions and 1 gene.

1. fumarate reductase (rxn08527_c0), EC 1.3.5.1
   Fumarate + Menaquinol 8 → Succinate + Menaquinone 8  (cytosol)
   Genes: FNNN01000008_1_97

2. fumarate reductase complex (i.e. FRD, involved in anaerobic respiration, repressed in aerobic respiration) (rxn09272_c0), EC 1.3.5.1
   Succinate + Ubiquinone-8 → Fumarate + Ubiquinol-8  (cytosol)
   Genes: FNNN01000008_1_97

3. fumarate reductase (rxn08528_c0), EC 1.3.5.1
   Fumarate + 2-Demethylmenaquinol 8 → Succinate + 2-Demethylmenaquinone 8  (cytosol)
   Genes: FNNN01000008_1_97

4. Succinic dehydrogenase (rxn09417_c0), EC 1.3.5.1
   Succinate + Ubiquinone-6 → Fumarate + Ubiquinol-6  (cytosol)
   Genes: FNNN01000008_1_97

5. fumarate reductase (rxn10619_c0), EC 1.3.5.1
   Fumarate + Menaquinol6 → Succinate + Menaquinone6  (cytosol)
   Genes: FNNN01000008_1_97

6. succinate dehydrogenase (menaquinol 7:0 proton) (rxn13706_c0), EC 1.3.5.1
   Fumarate [cytosol] + mql7 [extracellular space] ⇌ Succinate [cytosol] + Menaquinone 7 [extracellular space]
   Genes: FNNN01000008_1_97

7. succinate dehydrogenase (methylmenaquinol 7: 0proton) (rxn13707_c0), EC 1.3.5.1
   Fumarate [cytosol] + methymenaquinol 7 [extracellular space] → Succinate [cytosol] + methylmenaquinone 7 [extracellular space]
   Genes: FNNN01000008_1_97